One subsystem of 1973156.3 (emmamglass/bacterialvaginosis_interactions), a genome-scale metabolic model of Gardnerella sp. KA00735: 6 reactions and 6 genes.
The model file names no subsystems; reactions are grouped by the subsystem or pathway that their identifiers have in BiGG, VMH, KEGG or MetaCyc, so a group may be only a fragment of its pathway.
Gene identifiers with a prefix, such as gva:HMPREF0424_1133, appear to be sequence matches in KEGG and can belong to other species.

1. 6-Methylthiopurine 5'-Monophosphate Ribonucleotide:Diphosphate Phospho-D-Ribosyltransferase, EC 2.4.2.8
   6-Methylmercaptopurine + PRPP <=> 6-Methylthioinosine-5'-monophosphate + PPi + H+  (cytosol)
   Genes: gva:HMPREF0424_1133

2. 6-Thioinosine 5'-Monophosphate:Diphosphate Phospho-D-Ribosyltransferase, EC 2.4.2.8
   Mercaptopurine + PRPP <=> 6-Thioinosine 5'-monophosphate + PPi + H+  (cytosol)
   Genes: gva:HMPREF0424_1133

3. 6-thioinosine 5'-monophosphate:NAD+ oxidoreductase, EC 1.1.1.205
   6-Thioinosine 5'-monophosphate + H2O + NAD <=> 6-Thioxanthine 5'-monophosphate + NADH + H+  (cytosol)
   Genes: gvh:HMPREF9231_0768 or gvg:HMPREF0421_20943 or bed:BTURN675_524

4. 6-Thioxanthine 5'-Monophosphate:L-Glutamine Amido-Ligase (Amp-Forming), EC 6.3.5.2
   H2O + ATP + L-Glutamine + 6-Thioxanthine 5'-monophosphate <=> 6-Thioguanosine monophosphate + PPi + AMP + L-Glutamate + 3 H+  (cytosol)
   Genes: gvh:HMPREF9231_0973

5. 6-Thioguanosine Monophosphate:Diphosphate Phospho-D-Ribosyltransferase, EC 2.4.2.8
   Thioguanine + PRPP <=> 6-Thioguanosine monophosphate + PPi + H+  (cytosol)
   Genes: gva:HMPREF0424_1133

6. 5-fluorouridine:phosphate alpha-D-ribosyltransferase, EC 2.4.2.3
   Ribose 1-phosphate + 5-FU => 5-Fluorouridine + Phosphate  (cytosol)
   Genes: psyt:DSAG12_03462

Subsystem: Drug metabolism - other enzymes